lipoate biosynthesis and incorporation II in an organism or community that the file does not name
Subsystem of ecoli_k12_genome (kshitijtandon/fisabio-gapseq-workshop), a genome-scale metabolic model of an organism or community that the file does not name. It holds 3 reactions and 1 gene.

reaction | equation | compartment | EC | gene rule | PMID
ATP:lipoate adenylyltransferase | ATP + Lipoate -> PPi + Lipoyl-AMP | cytosol | 6.3.1.20, 2.7.7.63 | NP_418803.1 | -
rxn07585 | Apoprotein + Lipoyl-AMP -> 2 H+ + AMP + Protein N6-(lipoyl)lysine | cytosol | 6.3.1.20, 2.7.7.63 | NP_418803.1 | -
ATP:lipoate adenylyltransferase | ATP + (R)-Lipoic acid -> PPi + Lipoyl-AMP | cytosol | 6.3.1.20, 2.7.7.63 | NP_418803.1 | -